A KEGG organism pathway
Organism: Stegodyphus dumicola (Eukaryotes > Animals > other Arthropods > Chelicerates)
The steps and any description are KEGG's general ones. This genome's genes are matched to them by orthology.

## Reaction sequence 1 (genes listed for only part of it)
1) beta-D-Glucose 6-phosphate <=> D-Glucono-1,5-lactone 6-phosphate. beta-D-Glucose 6-phosphate + NADP+ <=> D-Glucono-1,5-lactone 6-phosphate + NADPH + H+ (R02736, EC 1.1.1.363, 1.1.1.49). Catalysed by glucose-6-phosphate 1-dehydrogenase: Zw (118197934). Alternatively: beta-D-Glucose 6-phosphate + NAD+ <=> D-Glucono-1,5-lactone 6-phosphate + NADH + H+ (R10907, EC 1.1.1.363). Catalysed by glucose-6-phosphate 1-dehydrogenase: Zw.
2) D-Glucono-1,5-lactone 6-phosphate <=> 6-Phospho-D-gluconate. Reaction R02035. No gene is listed for this step.
3) 6-Phospho-D-gluconate <=> D-Ribulose 5-phosphate. 6-Phospho-D-gluconate + NADP+ <=> D-Ribulose 5-phosphate + CO2 + NADPH + H+ (R01528, EC 1.1.1.44). Catalysed by 6-phosphogluconate dehydrogenase: Pgd (118193924). Alternatively: 6-Phospho-D-gluconate + NAD+ <=> D-Ribulose 5-phosphate + CO2 + NADH + H+ (R10221, EC 1.1.1.343). Catalysed by 6-phosphogluconate dehydrogenase: Pgd.
4) D-Ribulose 5-phosphate <=> D-Xylulose 5-phosphate. Reaction R01529. No gene is listed for this step.
5) From the product of step 3: D-Ribulose 5-phosphate <=> D-Ribose 5-phosphate. D-Ribose 5-phosphate <=> D-Ribulose 5-phosphate (R01056, EC 5.3.1.6). Catalysed by ribose 5-phosphate isomerase A: Rpi (118205682); ribose 5-phosphate isomerase B: 118180678, 118192319.
6) D-Ribose 5-phosphate + D-Xylulose 5-phosphate <=> Sedoheptulose 7-phosphate + D-Glyceraldehyde 3-phosphate. Sedoheptulose 7-phosphate + D-Glyceraldehyde 3-phosphate <=> D-Ribose 5-phosphate + D-Xylulose 5-phosphate (R01641, EC 2.2.1.1). Catalysed by transketolase: 118189106, 118203459.
7) Sedoheptulose 7-phosphate + D-Glyceraldehyde 3-phosphate <=> D-Erythrose 4-phosphate + D-Fructose 6-phosphate (R08575, EC 2.2.1.2). Catalysed by transaldolase: Taldo (118194966).
8) D-Erythrose 4-phosphate + D-Xylulose 5-phosphate <=> D-Fructose 6-phosphate + D-Glyceraldehyde 3-phosphate. D-Fructose 6-phosphate + D-Glyceraldehyde 3-phosphate <=> D-Erythrose 4-phosphate + D-Xylulose 5-phosphate (R01067, EC 2.2.1.1). Catalysed by transketolase: 118189106, 118203459.
9) D-Fructose 6-phosphate <=> alpha-D-Glucose 6-phosphate. alpha-D-Glucose 6-phosphate <=> D-Fructose 6-phosphate (R13199, EC 5.3.1.9). Catalysed by glucose-6-phosphate isomerase: Pgi (118187475).
10) alpha-D-Glucose 6-phosphate <=> beta-D-Glucose 6-phosphate (R02739, EC 5.3.1.9). Catalysed by glucose-6-phosphate isomerase: Pgi.

## Reaction sequence 2 (genes listed for only part of it)
1) CO2 + D-Ribulose 1,5-bisphosphate <=> 3-Phospho-D-glycerate. Reaction R00024. No gene is listed for this step.
2) 3-Phospho-D-glycerate <=> 3-Phospho-D-glyceroyl phosphate. ATP + 3-Phospho-D-glycerate <=> ADP + 3-Phospho-D-glyceroyl phosphate (R01512, EC 2.7.2.3). Catalysed by phosphoglycerate kinase: Pgk (118192398).
3) 3-Phospho-D-glyceroyl phosphate <=> D-Glyceraldehyde 3-phosphate. D-Glyceraldehyde 3-phosphate + Orthophosphate + NAD+ <=> 3-Phospho-D-glyceroyl phosphate + NADH + H+ (R01061, EC 1.2.1.12). Catalysed by glyceraldehyde 3-phosphate dehydrogenase (phosphorylating): 118179598.
4) D-Glyceraldehyde 3-phosphate <=> Glycerone phosphate (R01015, EC 5.3.1.1). Catalysed by triosephosphate isomerase (TIM): Tpi (118185337).
5) D-Glyceraldehyde 3-phosphate + Glycerone phosphate <=> D-Fructose 1,6-bisphosphate. D-Fructose 1,6-bisphosphate <=> Glycerone phosphate + D-Glyceraldehyde 3-phosphate (R01068, EC 4.1.2.13). Catalysed by fructose-bisphosphate aldolase, class I: Ald1 (118181440).
6) D-Fructose 1,6-bisphosphate <=> D-Fructose 6-phosphate. D-Fructose 1,6-bisphosphate + H2O <=> D-Fructose 6-phosphate + Orthophosphate (R00762, EC 3.1.3.11). Catalysed by fructose-1,6-bisphosphatase I: fbp (118188454).
7) D-Fructose 6-phosphate + D-Glyceraldehyde 3-phosphate <=> D-Erythrose 4-phosphate + D-Xylulose 5-phosphate. Reaction R01067 (118189106, 118203459), as in step 8 of reaction sequence 1.
8) D-Erythrose 4-phosphate + Glycerone phosphate <=> Sedoheptulose 1,7-bisphosphate. Sedoheptulose 1,7-bisphosphate <=> Glycerone phosphate + D-Erythrose 4-phosphate (R01829, EC 4.1.2.13). Catalysed by fructose-bisphosphate aldolase, class I: Ald1.
9) From the product of step 7: D-Erythrose 4-phosphate + D-Fructose 6-phosphate <=> Sedoheptulose 7-phosphate + D-Glyceraldehyde 3-phosphate. Reaction R08575 (Taldo), as in step 7 of reaction sequence 1.
10) From the product of step 8: Sedoheptulose 1,7-bisphosphate <=> Sedoheptulose 7-phosphate. Reaction R01845. No gene is listed for this step.
11) Sedoheptulose 7-phosphate + D-Glyceraldehyde 3-phosphate <=> D-Ribose 5-phosphate + D-Xylulose 5-phosphate. Reaction R01641 (118189106, 118203459), as in step 6 of reaction sequence 1.
12) D-Ribose 5-phosphate <=> D-Ribulose 5-phosphate. Reaction R01056 (Rpi, 118180678, 118192319), as in step 5 of reaction sequence 1.
13) From the product of step 11: D-Xylulose 5-phosphate <=> D-Ribulose 5-phosphate. Reaction R01529. No gene is listed for this step.
14) D-Ribulose 5-phosphate <=> D-Ribulose 1,5-bisphosphate. Reaction R01523. No gene is listed for this step.

## Further reactions
  Acetyl-CoA <=> Malonyl-CoA. ATP + Acetyl-CoA + HCO3- <=> ADP + Orthophosphate + Malonyl-CoA (R00742, EC 6.4.1.2). Catalysed by acetyl-CoA carboxylase / biotin carboxylase 1: ACC (118186151).
  3-Hydroxypropionyl-CoA <=> Propenoyl-CoA. 3-Hydroxypropionyl-CoA <=> Propenoyl-CoA + H2O (R03045, EC 4.2.1.17). Catalysed by enoyl-CoA hydratase: 118196555; enoyl-CoA hydratase / long-chain 3-hydroxyacyl-CoA dehydrogenase: Mtpalpha (118188550).
  Propanoyl-CoA <=> (S)-Methylmalonyl-CoA. ATP + Propanoyl-CoA + HCO3- <=> ADP + Orthophosphate + (S)-Methylmalonyl-CoA (R01859, EC 6.4.1.3). Catalysed by propionyl-CoA carboxylase alpha subunit: 118195613; propionyl-CoA carboxylase beta subunit: LOC118196811 (118196811).
  (S)-Methylmalonyl-CoA <=> (R)-Methylmalonyl-CoA. (R)-Methylmalonyl-CoA <=> (S)-Methylmalonyl-CoA (R02765, EC 5.1.99.1). Catalysed by methylmalonyl-CoA/ethylmalonyl-CoA epimerase: 118195429.
  (R)-Methylmalonyl-CoA <=> Succinyl-CoA (R00833, EC 5.4.99.2). Catalysed by methylmalonyl-CoA mutase: 118193909.
  Succinate <=> Fumarate. Quinone + Succinate <=> Hydroquinone + Fumarate (R02164, EC 1.3.5.1). Catalysed by succinate dehydrogenase (ubiquinone) flavoprotein subunit: SdhA (118184228); succinate dehydrogenase (ubiquinone) iron-sulfur subunit: 118189574; succinate dehydrogenase (ubiquinone) cytochrome b560 subunit: 118185459; succinate dehydrogenase (ubiquinone) membrane anchor subunit: 118189524, SdhD (118195191).
  Fumarate <=> (S)-Malate. (S)-Malate <=> Fumarate + H2O (R01082, EC 4.2.1.2). Catalysed by fumarate hydratase, class II: LOC118184802 (118184802).
  Crotonoyl-CoA <=> (S)-3-Hydroxybutanoyl-CoA. (S)-3-Hydroxybutanoyl-CoA <=> Crotonoyl-CoA + H2O (R03026, EC 4.2.1.17). Catalysed by enoyl-CoA hydratase: 118196555; enoyl-CoA hydratase / long-chain 3-hydroxyacyl-CoA dehydrogenase: Mtpalpha.
  (S)-3-Hydroxybutanoyl-CoA <=> Acetoacetyl-CoA. (S)-3-Hydroxybutanoyl-CoA + NAD+ <=> Acetoacetyl-CoA + NADH + H+ (R01975, EC 1.1.1.35). Catalysed by 3-hydroxyacyl-CoA dehydrogenase: 118194392.
  Acetoacetyl-CoA <=> Acetyl-CoA. 2 Acetyl-CoA <=> CoA + Acetoacetyl-CoA (R00238, EC 2.3.1.9). Catalysed by acetyl-CoA C-acetyltransferase: Acat1 (118189473), 118195526.
  Pyruvate <=> Oxaloacetate. ATP + Pyruvate + HCO3- <=> ADP + Orthophosphate + Oxaloacetate (R00344, EC 6.4.1.1). Catalysed by pyruvate carboxylase: PCB (118188376).
  Oxaloacetate <=> (S)-Malate. (S)-Malate + NAD+ <=> Oxaloacetate + NADH + H+ (R00342, EC 1.1.1.37). Catalysed by malate dehydrogenase: Mdh1 (118185743); malate dehydrogenase: 118192135.
  2-Oxoglutarate <=> Isocitrate. Isocitrate + NADP+ <=> 2-Oxoglutarate + CO2 + NADPH + H+ (R00267, EC 1.1.1.42). Catalysed by isocitrate dehydrogenase: 118188276, Idh (118199868).
  Isocitrate <=> cis-Aconitate. Isocitrate <=> cis-Aconitate + H2O (R01900, EC 4.2.1.3). Catalysed by aconitate hydratase: LOC118185482 (118185482), LOC118190728 (118190728).
  cis-Aconitate <=> Citrate. Citrate <=> cis-Aconitate + H2O (R01325, EC 4.2.1.3). Catalysed by aconitate hydratase: LOC118185482, LOC118190728.
  Citrate <=> Acetyl-CoA. ATP + Citrate + CoA <=> ADP + Orthophosphate + Acetyl-CoA + Oxaloacetate (R00352, EC 2.3.3.8). Catalysed by ATP citrate (pro-S)-lyase: ATPCL (118183502).
  (2S)-Ethylmalonyl-CoA <=> (2R)-Ethylmalonyl-CoA (R09979, EC 5.1.99.1). Catalysed by methylmalonyl-CoA/ethylmalonyl-CoA epimerase: 118195429.
  Oxaloacetate + Acetyl-CoA <=> Citrate. Citrate + CoA <=> Acetyl-CoA + H2O + Oxaloacetate (R00351, EC 2.3.3.1). Catalysed by citrate synthase: 118193169, kdn (118195540).
  Isocitrate <=> Oxalosuccinate. Isocitrate + NADP+ <=> Oxalosuccinate + NADPH + H+ (R01899, EC 1.1.1.42). Catalysed by isocitrate dehydrogenase: 118188276, Idh.
  Oxalosuccinate <=> 2-Oxoglutarate. Oxalosuccinate <=> 2-Oxoglutarate + CO2 (R00268, EC 1.1.1.42). Catalysed by isocitrate dehydrogenase: 118188276, Idh.
  2-Oxoglutarate <=> L-Glutamate. L-Glutamate + NADP+ + H2O <=> 2-Oxoglutarate + Ammonia + NADPH + H+ (R00248, EC 1.4.1.3). Catalysed by glutamate dehydrogenase (NAD(P)+): Gdh (118186117), 118201890.
  Glutaryl-CoA <=> Crotonoyl-CoA. Glutaryl-CoA + Electron-transferring flavoprotein <=> Crotonoyl-CoA + Reduced electron-transferring flavoprotein + CO2 (R02488, EC 1.3.8.6). Catalysed by glutaryl-CoA dehydrogenase: 118187944.
  Glycine <=> L-Serine. 5,10-Methylenetetrahydrofolate + Glycine + H2O <=> Tetrahydrofolate + L-Serine (R00945, EC 2.1.2.1). Catalysed by glycine hydroxymethyltransferase: 118180680, 118185018, 118189068, Shmt (118196785).
  L-Serine <=> Hydroxypyruvate. L-Serine + Glyoxylate <=> Hydroxypyruvate + Glycine (R00588, EC 2.6.1.45). Catalysed by alanine-glyoxylate transaminase / serine-glyoxylate transaminase / serine-pyruvate transaminase: Agxt (118182994).
  Hydroxypyruvate <=> D-Glycerate. D-Glycerate + NAD+ <=> Hydroxypyruvate + NADH + H+ (R01388, EC 1.1.1.81). Catalysed by glyoxylate/hydroxypyruvate reductase: LOC118183819 (118183819), LOC118195579 (118195579), LOC118199965 (118199965), LOC118200866 (118200866).
  D-Glycerate <=> 2-Phospho-D-glycerate. D-Glycerate + ATP <=> 2-Phospho-D-glycerate + ADP (R08572, EC 2.7.1.165). Catalysed by glycerate 2-kinase: 118196196.
  2-Phospho-D-glycerate <=> Phosphoenolpyruvate. 2-Phospho-D-glycerate <=> Phosphoenolpyruvate + H2O (R00658, EC 4.2.1.11). Catalysed by enolase 1/2/3: Eno (118202267).
  5-Carboxy-2-pentenoyl-CoA <=> (3S)-3-Hydroxyadipyl-CoA. 5-Carboxy-2-pentenoyl-CoA + H2O <=> (3S)-3-Hydroxyadipyl-CoA (R06942, EC 4.2.1.17). Catalysed by enoyl-CoA hydratase: 118196555; enoyl-CoA hydratase / long-chain 3-hydroxyacyl-CoA dehydrogenase: Mtpalpha.
  (3S)-3-Hydroxyadipyl-CoA <=> 3-Oxoadipyl-CoA. (3S)-3-Hydroxyadipyl-CoA + NAD+ <=> 3-Oxoadipyl-CoA + NADH + H+ (R06941, EC 1.1.1.35). Catalysed by 3-hydroxyacyl-CoA dehydrogenase: 118194392.
  Oxaloacetate <=> L-Aspartate. L-Aspartate + 2-Oxoglutarate <=> Oxaloacetate + L-Glutamate (R00355, EC 2.6.1.1). Catalysed by aspartate aminotransferase, cytoplasmic: Got1 (118201512), 118202878; aspartate aminotransferase, mitochondrial: Got2 (118186987).
  Pyruvate <=> L-Alanine. L-Alanine + 2-Oxoglutarate <=> Pyruvate + L-Glutamate (R00258, EC 2.6.1.2). Catalysed by alanine transaminase: 118182824, 118187885, 118198631, 118202567.
  Acetate <=> Acetyl-CoA. ATP + Acetate + CoA <=> AMP + Diphosphate + Acetyl-CoA (R00235, EC 6.2.1.1). Catalysed by acetyl-CoA synthetase: LOC118195810 (118195810), LOC118199882 (118199882), LOC118205469 (118205469).
  (2R)-3-Sulfolactate <=> 3-Sulfopyruvate. (2R)-3-Sulfolactate + NAD+ <=> 3-Sulfopyruvate + NADH + H+ (R07136, EC 1.1.1.37). Catalysed by malate dehydrogenase: Mdh1; malate dehydrogenase: 118192135.
  3-Oxopropanoate <=> Acetyl-CoA. 3-Oxopropanoate + CoA + NAD+ <=> Acetyl-CoA + CO2 + NADH + H+ (R00705, EC 1.2.1.18, 1.2.1.27). Catalysed by malonate-semialdehyde dehydrogenase (acetylating) / methylmalonate-semialdehyde dehydrogenase: 118201506.
  3-Oxopropanoate <=> Acetyl-CoA. 3-Oxopropanoate + CoA + NADP+ <=> Acetyl-CoA + CO2 + NADPH + H+ (R00706, EC 1.2.1.18). Catalysed by malonate-semialdehyde dehydrogenase (acetylating) / methylmalonate-semialdehyde dehydrogenase: 118201506.
  D-Fructose 6-phosphate <=> D-Fructose 1,6-bisphosphate. ATP + D-Fructose 6-phosphate <=> ADP + D-Fructose 1,6-bisphosphate (R00756, EC 2.7.1.11). Catalysed by 6-phosphofructokinase 1: 118185622, 118196110.
  (S)-Malate <=> Pyruvate + CO2. (S)-Malate + NADP+ <=> Pyruvate + CO2 + NADPH + H+ (R00216, EC 1.1.1.40). Catalysed by malate dehydrogenase (oxaloacetate-decarboxylating)(NADP+): 118204792.
  Sulfate <=> Adenylyl sulfate. ATP + Sulfate <=> Diphosphate + Adenylyl sulfate (R00529, EC 2.7.7.4). Catalysed by 3'-phosphoadenosine 5'-phosphosulfate synthase: Papss (118199187).
  Adenylyl sulfate <=> 3'-Phosphoadenylyl sulfate. ATP + Adenylyl sulfate <=> ADP + 3'-Phosphoadenylyl sulfate (R00509, EC 2.7.1.25). Catalysed by 3'-phosphoadenosine 5'-phosphosulfate synthase: Papss.
  Acetaldehyde <=> Acetate. Acetaldehyde + NAD+ + H2O <=> Acetate + NADH + H+ (R00710, EC 1.2.1.3). Catalysed by aldehyde dehydrogenase (NAD+): Aldh (118180338), 118182038, 118182099, 118197567; aldehyde dehydrogenase family 9 member A1: LOC118198540 (118198540); aldehyde dehydrogenase family 7 member A1: 118184817.
  Acetaldehyde <=> Acetate. Acetaldehyde + NADP+ + H2O <=> Acetate + NADPH + H+ (R00711, EC 1.2.1.5). Catalysed by aldehyde dehydrogenase (NAD(P)+): 118185852, 118192441.
  Glycolate <=> Glyoxylate. Glycolate + NADP+ <=> Glyoxylate + NADPH + H+ (R00465, EC 1.1.1.79). Catalysed by glyoxylate/hydroxypyruvate reductase: LOC118183819, LOC118195579, LOC118199965, LOC118200866.
  Glycolate <=> Glyoxylate. Glycolate + Oxygen <=> Glyoxylate + Hydrogen peroxide (R00475, EC 1.1.3.15). Catalysed by (S)-2-hydroxy-acid oxidase: 118186291, 118189158, 118192621, 118196621, 118196675, 118196868, 118200142, 118201189, 118202182, 118203367, 118206145.
  Succinate <=> Succinyl-CoA. ITP + Succinate + CoA <=> IDP + Orthophosphate + Succinyl-CoA (R00727, EC 6.2.1.4). Catalysed by succinyl-CoA synthetase alpha subunit: Scsalpha1 (118179329); succinyl-CoA synthetase beta subunit: ScsbetaG (118183139).
  Fumarate + Acetoacetate <=> 4-Fumarylacetoacetate. Acetoacetate + Fumarate <=> 4-Fumarylacetoacetate + H2O (R01364, EC 3.7.1.2). Catalysed by fumarylacetoacetase: Faa (118182166).
  Pyruvate <=> Phosphoenolpyruvate. ATP + Pyruvate <=> ADP + Phosphoenolpyruvate (R00200, EC 2.7.1.40). Catalysed by pyruvate kinase: LOC118197869 (118197869), LOC118201816 (118201816).
  Pyruvate <=> Acetyl-CoA. Pyruvate + CoA + NAD+ <=> Acetyl-CoA + CO2 + NADH + H+ (R00209, EC 1.2.1.104). Catalysed by pyruvate dehydrogenase E1 component subunit alpha: 118187526; pyruvate dehydrogenase E1 component subunit beta: Pdhb (118201677); dihydrolipoyl dehydrogenase: 118197087; pyruvate dehydrogenase E2 component (dihydrolipoyllysine-residue acetyltransferase): muc (118180385).
  Succinate semialdehyde <=> Succinate. Succinate semialdehyde + NAD+ + H2O <=> Succinate + NADH + H+ (R00713, EC 1.2.1.24). Catalysed by succinate-semialdehyde dehydrogenase: Ssadh (118194526), 118203273.
  Oxaloacetate <=> Phosphoenolpyruvate. GTP + Oxaloacetate <=> GDP + Phosphoenolpyruvate + CO2 (R00431, EC 4.1.1.32). Catalysed by phosphoenolpyruvate carboxykinase (GTP): 118180381.
  Oxaloacetate <=> Phosphoenolpyruvate. ITP + Oxaloacetate <=> IDP + Phosphoenolpyruvate + CO2 (R00726, EC 4.1.1.32). Catalysed by phosphoenolpyruvate carboxykinase (GTP): 118180381.
  L-Glutamate <=> L-Glutamine. 2 L-Glutamate + NAD+ <=> L-Glutamine + 2-Oxoglutarate + NADH + H+ (R00093, EC 1.4.1.14). Catalysed by glutamate synthase (NADH): 118187282, 118187991.
  L-Glutamate <=> 2-Oxoglutarate. L-Glutamate + NAD+ + H2O <=> 2-Oxoglutarate + Ammonia + NADH + H+ (R00243, EC 1.4.1.3). Catalysed by glutamate dehydrogenase (NAD(P)+): Gdh, 118201890.
  2-Oxoglutarate <=> Succinyl-CoA. 2-Oxoglutarate + CoA + NAD+ <=> Succinyl-CoA + CO2 + NADH + H+ (R08549, EC 1.2.1.105). Catalysed by 2-oxoglutarate dehydrogenase E1 component: Ogdh (118202767); dihydrolipoyl dehydrogenase: 118197087; 2-oxoglutarate dehydrogenase E2 component (dihydrolipoamide succinyltransferase): 118192722.
  L-Glutamate <=> 4-Aminobutanoate. L-Glutamate <=> 4-Aminobutanoate + CO2 (R00261, EC 4.1.1.15). Catalysed by glutamate decarboxylase: Gad1 (118193541).
  4-Aminobutanoate <=> Succinate semialdehyde. 4-Aminobutanoate + 2-Oxoglutarate <=> Succinate semialdehyde + L-Glutamate (R01648, EC 2.6.1.19). Catalysed by 4-aminobutyrate aminotransferase / (S)-3-amino-2-methylpropionate transaminase: Gabat (118190841).
  L-Glutamate <=> L-Glutamyl-tRNA(Glu). tRNA(Glu) + L-Glutamate + ATP <=> L-Glutamyl-tRNA(Glu) + Diphosphate + AMP (R05578, EC 6.1.1.17). Catalysed by glutamyl-tRNA synthetase: GluRS-m (118198219); bifunctional glutamyl/prolyl-tRNA synthetase: GluProRS (118183891).
  5-Aminolevulinate <=> Porphobilinogen. 2 5-Aminolevulinate <=> Porphobilinogen + 2 H2O (R00036, EC 4.2.1.24). Catalysed by porphobilinogen synthase: Pbgs (118182275).
  Porphobilinogen <=> Hydroxymethylbilane. 4 Porphobilinogen + H2O <=> Hydroxymethylbilane + 4 Ammonia (R00084, EC 2.5.1.61). Catalysed by hydroxymethylbilane synthase: Hmbs (118197932).
  Hydroxymethylbilane <=> Uroporphyrinogen III. Hydroxymethylbilane <=> Uroporphyrinogen III + H2O (R03165, EC 4.2.1.75). Catalysed by uroporphyrinogen-III synthase: 118181668.
  Isocitrate <=> 2-Oxoglutarate. Isocitrate + NAD+ <=> 2-Oxoglutarate + CO2 + NADH + H+ (R00709, EC 1.1.1.41). Catalysed by isocitrate dehydrogenase (NAD+): Idh3a (118186053), 118192816, Idh3g (118200047).
  3-Phospho-D-glycerate <=> 3-Phosphonooxypyruvate. 3-Phospho-D-glycerate + NAD+ <=> 3-Phosphonooxypyruvate + NADH + H+ (R01513, EC 1.1.1.95). Catalysed by D-3-phosphoglycerate dehydrogenase / 2-oxoglutarate reductase: 118182304.
  D-Ribose 5-phosphate <=> 5-Phospho-alpha-D-ribose 1-diphosphate. ATP + D-Ribose 5-phosphate <=> AMP + 5-Phospho-alpha-D-ribose 1-diphosphate (R01049, EC 2.7.6.1). Catalysed by ribose-phosphate pyrophosphokinase: 118184813, 118198091.
  L-Pipecolate <=> (S)-2,3,4,5-Tetrahydropyridine-2-carboxylate. L-Pipecolate + Oxygen <=> (S)-2,3,4,5-Tetrahydropyridine-2-carboxylate + Hydrogen peroxide (R02204, EC 1.5.3.7). Catalysed by sarcosine oxidase / L-pipecolate oxidase: LOC118184146 (118184146), LOC118186533 (118186533), LOC118199076 (118199076), LOC118199077 (118199077).
  L-2-Aminoadipate 6-semialdehyde <=> L-2-Aminoadipate. L-2-Aminoadipate 6-semialdehyde + NAD+ + H2O <=> L-2-Aminoadipate + NADH + H+ (R03102, EC 1.2.1.31). Catalysed by aldehyde dehydrogenase family 7 member A1: 118184817.
  L-2-Aminoadipate 6-semialdehyde <=> L-2-Aminoadipate. L-2-Aminoadipate 6-semialdehyde + NADP+ + H2O <=> L-2-Aminoadipate + NADPH + H+ (R03103, EC 1.2.1.31). Catalysed by aldehyde dehydrogenase family 7 member A1: 118184817.
  L-Serine <=> 5,10-Methylenetetrahydromethanopterin. L-Serine + 5,6,7,8-Tetrahydromethanopterin <=> 5,10-Methylenetetrahydromethanopterin + Glycine + H2O (R09099, EC 2.1.2.1). Catalysed by glycine hydroxymethyltransferase: 118180680, 118185018, 118189068, Shmt.
  2-Phospho-D-glycerate <=> 3-Phospho-D-glycerate (R01518, EC 5.4.2.12). Catalysed by 2,3-bisphosphoglycerate-independent phosphoglycerate mutase: 118189005.
  alpha-D-Glucose 6-phosphate <=> beta-D-Fructose 6-phosphate (R02740, EC 5.3.1.9). Catalysed by glucose-6-phosphate isomerase: Pgi.
  Homogentisate <=> 4-Maleylacetoacetate. Homogentisate + Oxygen <=> 4-Maleylacetoacetate (R02519, EC 1.13.11.5). Catalysed by homogentisate 1,2-dioxygenase: hgo (118184071).
  4-Maleylacetoacetate <=> 4-Fumarylacetoacetate (R03181, EC 5.2.1.2). Catalysed by maleylacetoacetate isomerase: LOC118182430 (118182430).
  S-(Hydroxymethyl)glutathione <=> S-Formylglutathione. S-(Hydroxymethyl)glutathione + NAD+ <=> S-Formylglutathione + NADH + H+ (R06983, EC 1.1.1.284). Catalysed by S-(hydroxymethyl)glutathione dehydrogenase / alcohol dehydrogenase: 118199952, 118201706, Fdh (118204108).
  S-Formylglutathione <=> Formate. S-Formylglutathione + H2O <=> Formate + Glutathione (R00527, EC 3.1.2.12). Catalysed by S-formylglutathione hydrolase: 118181815.
  Urea <=> HCO3- + Ammonia. Urea + 2 H2O <=> HCO3- + 2 Ammonia (R13420, EC 3.5.1.5). Catalysed by urease: LOC118184970 (118184970).
  Ammonia <=> L-Glutamine. ATP + L-Glutamate + Ammonia <=> ADP + Orthophosphate + L-Glutamine (R00253, EC 6.3.1.2). Catalysed by glutamine synthetase: 118186821, 118188552, 118201922.
  3'-Phosphoadenylyl sulfate <=> Adenylyl sulfate. 3'-Phosphoadenylyl sulfate + H2O <=> Adenylyl sulfate + Orthophosphate (R00508, EC 3.1.3.7). Catalysed by 3'(2'), 5'-bisphosphate nucleotidase: 118185909; Golgi-resident PAP phosphatase: 118192470.
  Sulfite <=> Sulfate. Sulfite + Oxygen + H2O <=> Sulfate + Hydrogen peroxide (R00533, EC 1.8.3.1). Catalysed by sulfite oxidase: shop (118203575).
  Hydrogen sulfide <=> S-Sulfanylglutathione. Hydrogen sulfide + Glutathione + Quinone <=> S-Sulfanylglutathione + Hydroquinone (R11929, EC 1.8.5.8). Catalysed by eukaryotic sulfide quinone oxidoreductase: Sqor (118198449).
  S-Sulfanylglutathione <=> Sulfite. S-Sulfanylglutathione + Oxygen + H2O <=> Glutathione + Sulfite (R08678, EC 1.13.11.18). Catalysed by sulfur dioxygenase: 118181054, sprt (118203182).
  Methanethiol <=> Hydrogen sulfide. Methanethiol + Oxygen + H2O <=> Hydrogen sulfide + Formaldehyde + Hydrogen peroxide (R01851, EC 1.8.3.4). Catalysed by methanethiol oxidase: 118201853.
  D-Glucose 1-phosphate <=> UDP-glucose. UTP + D-Glucose 1-phosphate <=> Diphosphate + UDP-glucose (R00289, EC 2.7.7.9). Catalysed by UTP--glucose-1-phosphate uridylyltransferase: 118183877, 118196358, 118205916.
  UDP-glucose <=> UDP-glucuronate. UDP-glucose + H2O + 2 NAD+ <=> UDP-glucuronate + 2 NADH + 2 H+ (R00286, EC 1.1.1.22). Catalysed by UDPglucose 6-dehydrogenase: sgl (118196053).
  O-Phospho-L-serine <=> L-Serine. O-Phospho-L-serine + H2O <=> L-Serine + Orthophosphate (R00582, EC 3.1.3.3). Catalysed by phosphoserine phosphatase: 118184672, 118188875.
  Ethanol <=> Acetaldehyde. Ethanol + NADP+ <=> Acetaldehyde + NADPH + H+ (R00746, EC 1.1.1.2). Catalysed by alcohol dehydrogenase (NADP+): LOC118183790 (118183790), LOC118193315 (118193315).
  Ethanol <=> Acetaldehyde. Ethanol + NAD+ <=> Acetaldehyde + NADH + H+ (R00754, EC 1.1.1.1). Catalysed by S-(hydroxymethyl)glutathione dehydrogenase / alcohol dehydrogenase: 118199952, 118201706, Fdh.
  D-Fructose <=> D-Fructose 1-phosphate. ATP + D-Fructose <=> ADP + D-Fructose 1-phosphate (R00866, EC 2.7.1.3). Catalysed by ketohexokinase: 118191013.
  D-Fructose 1-phosphate <=> Glycerone phosphate. D-Fructose 1-phosphate <=> Glycerone phosphate + D-Glyceraldehyde (R02568, EC 4.1.2.13). Catalysed by fructose-bisphosphate aldolase, class I: Ald1.
  alpha-D-Glucose <=> beta-D-Glucose (R01602, EC 5.1.3.3). Catalysed by aldose 1-epimerase: LOC118189301 (118189301).
  beta-D-Glucose <=> beta-D-Glucose 6-phosphate. ATP + beta-D-Glucose <=> ADP + beta-D-Glucose 6-phosphate (R01600, EC 2.7.1.1). Catalysed by hexokinase: 118184876, LOC118187063 (118187063), LOC118192230 (118192230), 118194403, LOC118200195 (118200195), LOC118202776 (118202776).
  beta-D-Glucose <=> beta-D-Glucose 6-phosphate. beta-D-Glucose + ADP <=> beta-D-Glucose 6-phosphate + AMP (R09086, EC 2.7.1.147). Catalysed by ADP-dependent glucokinase: 118186328.
  alpha-D-Glucose <=> alpha-D-Glucose 6-phosphate. ATP + alpha-D-Glucose <=> ADP + alpha-D-Glucose 6-phosphate (R01786, EC 2.7.1.1). Catalysed by hexokinase: 118184876, LOC118187063, LOC118192230, 118194403, LOC118200195, LOC118202776.
  alpha-D-Glucose <=> alpha-D-Glucose 6-phosphate. alpha-D-Glucose + ADP <=> alpha-D-Glucose 6-phosphate + AMP (R09085, EC 2.7.1.147). Catalysed by ADP-dependent glucokinase: 118186328.
  D-Glucose 1-phosphate <=> alpha-D-Glucose 6-phosphate (R00959, EC 5.4.2.2). Catalysed by phosphoglucomutase: Pgm1 (118190036); phosphoglucomutase / phosphopentomutase: Pgm2a (118195120).
  Butanoyl-CoA <=> Crotonoyl-CoA. Butanoyl-CoA + FAD <=> FADH2 + Crotonoyl-CoA (R01175, EC 1.3.8.1). Catalysed by butyryl-CoA dehydrogenase: 118192139, Arc42 (118194106).
  Benzoyl phosphate <=> Benzoate. Benzoyl phosphate + H2O <=> Benzoate + Orthophosphate (R01421, EC 3.6.1.7). Catalysed by acylphosphatase: 118184720, 118188015, 118194525.
  Pyridoxamine <=> Pyridoxal. Pyridoxamine + H2O + Oxygen <=> Pyridoxal + Ammonia + Hydrogen peroxide (R01710, EC 1.4.3.5). Catalysed by pyridoxamine 5'-phosphate oxidase: 118193119.
  Pyridoxine <=> Pyridoxal. Pyridoxine + Oxygen <=> Pyridoxal + Hydrogen peroxide (R01711, EC 1.4.3.5). Catalysed by pyridoxamine 5'-phosphate oxidase: 118193119.
  L-Threonine <=> Glycine. L-Threonine <=> Glycine + Acetaldehyde (R00751, EC 4.1.2.48). Catalysed by threonine aldolase: 118180797, 118205920.
  6-Hydroxyhexanoic acid <=> Adipate semialdehyde. 6-Hydroxyhexanoic acid + NADP+ <=> Adipate semialdehyde + NADPH + H+ (R05231, EC 1.1.1.2). Catalysed by alcohol dehydrogenase (NADP+): LOC118183790, LOC118193315.
  meso-2,6-Diaminoheptanedioate <=> L-Lysine. meso-2,6-Diaminoheptanedioate <=> L-Lysine + CO2 (R00451, EC 4.1.1.20). Catalysed by diaminopimelate decarboxylase: 118194632.
  D-Allose 6-phosphate <=> D-Allulose 6-phosphate (R09030, EC 5.3.1.6). Catalysed by ribose 5-phosphate isomerase B: 118180678, 118192319.
  3-Hydroxy-5-methylhex-4-enoyl-CoA <=> 5-Methyl-3-oxo-4-hexenoyl-CoA. 3-Hydroxy-5-methylhex-4-enoyl-CoA + NAD+ <=> 5-Methyl-3-oxo-4-hexenoyl-CoA + NADH + H+ (R08094, EC 1.1.1.35). Catalysed by 3-hydroxyacyl-CoA dehydrogenase: 118194392.
  O-Phospho-L-serine <=> 3-Phosphonooxypyruvate. O-Phospho-L-serine + 2-Oxoglutarate <=> 3-Phosphonooxypyruvate + L-Glutamate (R04173, EC 2.6.1.52). Catalysed by phosphoserine aminotransferase: 118195351.
  Chloroacetaldehyde <=> Chloroacetic acid. Chloroacetaldehyde + NAD+ + H2O <=> Chloroacetic acid + NADH + H+ (R05286, EC 1.2.1.3). Catalysed by aldehyde dehydrogenase (NAD+): Aldh, 118182038, 118182099, 118197567.
  trans-3-Chloro-2-propene-1-ol <=> trans-3-Chloroallyl aldehyde. trans-3-Chloro-2-propene-1-ol + NAD+ <=> trans-3-Chloroallyl aldehyde + NADH + H+ (R05233, EC 1.1.1.1). Catalysed by S-(hydroxymethyl)glutathione dehydrogenase / alcohol dehydrogenase: 118199952, 118201706, Fdh.
  trans-3-Chloroallyl aldehyde <=> trans-3-Chloroacrylic acid. trans-3-Chloroallyl aldehyde + H2O <=> trans-3-Chloroacrylic acid + 2 H+ (R05237, EC 1.2.1.3). Catalysed by aldehyde dehydrogenase (NAD+): Aldh, 118182038, 118182099, 118197567.
  cis-3-Chloro-2-propene-1-ol <=> cis-3-Chloroallyl aldehyde. cis-3-Chloro-2-propene-1-ol + NAD+ <=> cis-3-Chloroallyl aldehyde + NADH + H+ (R05234, EC 1.1.1.1). Catalysed by S-(hydroxymethyl)glutathione dehydrogenase / alcohol dehydrogenase: 118199952, 118201706, Fdh.
  cis-3-Chloroallyl aldehyde <=> cis-3-Chloroacrylic acid. cis-3-Chloroallyl aldehyde + H2O <=> cis-3-Chloroacrylic acid + 2 H+ (R05238, EC 1.2.1.3). Catalysed by aldehyde dehydrogenase (NAD+): Aldh, 118182038, 118182099, 118197567.
  Phenylacetaldehyde <=> Phenylacetic acid. Phenylacetaldehyde + NAD+ + H2O <=> Phenylacetic acid + NADH + H+ (R02536, EC 1.2.1.5). Catalysed by aldehyde dehydrogenase (NAD(P)+): 118185852, 118192441.
  Phenylacetaldehyde <=> Phenylacetic acid. Phenylacetaldehyde + NADP+ + H2O <=> Phenylacetic acid + NADPH + H+ (R02537, EC 1.2.1.5). Catalysed by aldehyde dehydrogenase (NAD(P)+): 118185852, 118192441.
  1-Hydroxymethylnaphthalene <=> 1-Naphthaldehyde. 1-Hydroxymethylnaphthalene + NAD+ <=> 1-Naphthaldehyde + NADH + H+ (R06917, EC 1.1.1.1). Catalysed by S-(hydroxymethyl)glutathione dehydrogenase / alcohol dehydrogenase: 118199952, 118201706, Fdh.
  (2-Naphthyl)methanol <=> 2-Naphthaldehyde. (2-Naphthyl)methanol + NAD+ <=> 2-Naphthaldehyde + NADH + H+ (R06927, EC 1.1.1.1). Catalysed by S-(hydroxymethyl)glutathione dehydrogenase / alcohol dehydrogenase: 118199952, 118201706, Fdh.
  L-Fuconate <=> 2-Dehydro-3-deoxy-L-fuconate. L-Fuconate <=> 2-Dehydro-3-deoxy-L-fuconate + H2O (R03688, EC 4.2.1.68). Catalysed by L-fuconate dehydratase: 118185228.

## Other genes on the map
  Amacr (118191346): alpha-methylacyl-CoA racemase-like [K01796; EC 5.1.99.4]
  118188925: dihydrolipoyllysine-residue acetyltransferase component of pyruvate dehydrogenase complex-like [K13997]

Name of this pathway: Microbial metabolism in diverse environments - Stegodyphus dumicola
KEGG pathway sdm01120
Class: Pathway map
